Pathway: Carbon fixation pathways in prokaryotes - Streptococcus agalactiae 138P
KEGG pathway sagp00720
Organism: Streptococcus agalactiae 138P (Prokaryotes > Bacteria > Bacilli > Streptococcus)
Derived from the reference map by orthology, which does not show that the pathway is active here.
Class: Metabolism > Energy metabolism

## Reactions
Acetyl-CoA => Malonyl-CoA. ATP + Acetyl-CoA + HCO3- <=> ADP + Orthophosphate + Malonyl-CoA (R00742, EC 6.4.1.2). Catalysed by acetyl-CoA carboxylase, biotin carboxylase subunit: V193_00665; acetyl-CoA carboxylase carboxyl transferase subunit alpha: V193_00675; acetyl-CoA carboxylase carboxyl transferase subunit beta: V193_00670; acetyl-CoA carboxylase biotin carboxyl carrier protein: V193_00655.
Acetoacetyl-CoA => Acetyl-CoA. 2 Acetyl-CoA <=> CoA + Acetoacetyl-CoA (R00238, EC 2.3.1.9). Catalysed by acetyl-CoA C-acetyltransferase: V193_02625.
Pyruvate => Phosphoenolpyruvate. ATP + Pyruvate + Orthophosphate <=> AMP + Phosphoenolpyruvate + Diphosphate (R00206, EC 2.7.9.1). Catalysed by pyruvate, orthophosphate dikinase: V193_07460.
Phosphoenolpyruvate => Oxaloacetate. Orthophosphate + Oxaloacetate <=> H2O + Phosphoenolpyruvate + CO2 (R00345, EC 4.1.1.31). Catalysed by phosphoenolpyruvate carboxylase: V193_03580.
Formate + Tetrahydrofolate => 10-Formyltetrahydrofolate. Tetrahydrofolate + Formate + ATP <=> ADP + Orthophosphate + 10-Formyltetrahydrofolate (R00943, EC 6.3.4.3). Catalysed by formate--tetrahydrofolate ligase: V193_04835.
10-Formyltetrahydrofolate => 5,10-Methenyltetrahydrofolate. 5,10-Methenyltetrahydrofolate + H2O <=> 10-Formyltetrahydrofolate + H+ (R01655, EC 3.5.4.9). Catalysed by methylenetetrahydrofolate dehydrogenase (NADP+) / methenyltetrahydrofolate cyclohydrolase: V193_02760.
5,10-Methenyltetrahydrofolate => 5,10-Methylenetetrahydrofolate. 5,10-Methylenetetrahydrofolate + NADP+ <=> 5,10-Methenyltetrahydrofolate + NADPH (R01220, EC 1.5.1.5). Catalysed by methylenetetrahydrofolate dehydrogenase (NADP+) / methenyltetrahydrofolate cyclohydrolase: V193_02760.
Acetyl phosphate <=> Acetate. ATP + Acetate <=> ADP + Acetyl phosphate (R00315, EC 2.7.2.1). Catalysed by acetate kinase: V193_01920.
